# Cardiolipin Biosynthesis CL(i-13:0/i-12:0/i-16:0/a-17:0) (SMP0057067, PW057988)

Organism: Homo sapiens
Category: Disease

## Description
Cardiolipin (CL) is an important component of the inner mitochondrial membrane where it constitutes about 20% of the total lipid composition. It is essential for the optimal function of numerous enzymes that are involved in mitochondrial energy metabolism. (Wikipedia) Cardiolipin biosynthesis occurs mainly in the mitochondria, but there also exists an alternative synthesis route for CDP-diacylglycerol that takes place in the endoplasmic reticulum. This second route may supplement this pathway. All membrane-localized enzymes are coloured dark green in the image. First, dihydroxyacetone phosphate (or glycerone phosphate) from glycolysis is used by the cytosolic enzyme glycerol-3-phosphate dehydrogenase [NAD(+)] to synthesize sn-glycerol 3-phosphate. Second, the mitochondrial outer membrane enzyme glycerol-3-phosphate acyltransferase esterifies an acyl-group to the sn-1 position of sn-glycerol 3-phosphate to form 1-acyl-sn-glycerol 3-phosphate (lysophosphatidic acid or LPA). Third, the enzyme 1-acyl-sn-glycerol-3-phosphate acyltransferase converts LPA into phosphatidic acid (PA or 1,2-diacyl-sn-glycerol 3-phosphate) by esterifying an acyl-group to the sn-2 position of the glycerol backbone. PA is then transferred to the inner mitochondrial membrane to continue cardiolipin synthesis. Fourth, magnesium-dependent phosphatidate cytidylyltransferase catalyzes the conversion of PA into CDP-diacylglycerol. Fifth, CDP-diacylglycerol--glycerol-3-phosphate 3-phosphatidyltransferase synthesizes phosphatidylglycerophosphate (PGP). Sixth, phosphatidylglycerophosphatase and protein-tyrosine phosphatase dephosphorylates PGP to form phosphatidylglycerol (PG). Last, cardiolipin synthase catalyzes the synthesis of cardiolipin by transferring a phosphatidyl group from a second CDP-diacylglycerol to PG. It requires a divalent metal cation cofactor. Newly synthesized cardiolipins undergo remodeling, a process carried out by the enzyme tafazzin. A mutated tafazzin gene disrupts this post-synthetic remodeling and causes Barth syndrome (BTHS), an X-linked human disease (PMID: 16973164). BTHS patients seem to lack acyl specificity and consequently, many potential cardiolipin species can exist (PMID: 16226238).

## Steps
1. NADH + Dihydroxyacetone phosphate + Hydrogen Ion => NAD + Glycerol 3-phosphate; enzyme: Glycerol-3-phosphate dehydrogenase [NAD(+)], cytoplasmic (GPD1)
2. Isotridecanoyl-CoA + Glycerol 3-phosphate => Coenzyme A + LPA(i-13:0/0:0); enzyme: Glycerol-3-phosphate acyltransferase 1, mitochondrial (GPAM)
3. LPA(i-13:0/0:0) + Isododecanoyl-CoA => Coenzyme A + PA(i-13:0/i-12:0); enzyme: 1-acyl-sn-glycerol-3-phosphate acyltransferase epsilon (AGPAT5)
4. Cytidine triphosphate + PA(i-13:0/i-12:0) => CDP-DG(i-13:0/i-12:0) + Pyrophosphate; enzyme: Phosphatidate cytidylyltransferase 2 (CDS2); EC 2.7.7.41
5. CDP-DG(i-13:0/i-12:0) + Glycerol 3-phosphate => Cytidine monophosphate + PGP(i-13:0/i-12:0); enzyme: CDP-diacylglycerol--glycerol-3-phosphate 3-phosphatidyltransferase, mitochondrial (PGS1); EC 2.7.8.5
6. Water + PGP(i-13:0/i-12:0) => PG(i-13:0/i-12:0) + Phosphate; enzyme: Phosphatidylglycerophosphatase and protein-tyrosine phosphatase 1 (PTPMT1)
7. PG(i-13:0/i-12:0) + CDP-DG(i-16:0/a-17:0) => Cytidine monophosphate + CL(i-13:0/i-12:0/i-16:0/a-17:0); enzyme: Cardiolipin synthase (CRLS1)

## Linked pathways
Glycolysis via Dihydroxyacetone phosphate

## Proteins
Phosphatidate cytidylyltransferase 2 (CDS2, O95674); Cardiolipin synthase (CRLS1, Q9UJA2); CDP-diacylglycerol--glycerol-3-phosphate 3-phosphatidyltransferase, mitochondrial (PGS1, Q32NB8); Glycerol-3-phosphate acyltransferase 1, mitochondrial (GPAM, Q9HCL2); Glycerol-3-phosphate dehydrogenase [NAD(+)], cytoplasmic (GPD1, P21695); Phosphatidylglycerophosphatase and protein-tyrosine phosphatase 1 (PTPMT1, Q8WUK0); 1-acyl-sn-glycerol-3-phosphate acyltransferase epsilon (AGPAT5, Q9NUQ2)

## Metabolites
CDP-DG(i-13:0/i-12:0); CDP-DG(i-16:0/a-17:0); CL(i-13:0/i-12:0/i-16:0/a-17:0); Coenzyme A; Cytidine monophosphate; Cytidine triphosphate; Dihydroxyacetone phosphate; Glycerol 3-phosphate; Hydrogen Ion; Isododecanoyl-CoA; Isotridecanoyl-CoA; LPA(i-13:0/0:0); NAD; NADH; PA(i-13:0/i-12:0); PG(i-13:0/i-12:0); PGP(i-13:0/i-12:0); Phosphate; Pyrophosphate; Water

## References
PMID 16678169, PMID 21173190, PMID 22409430, PMID 18238778, PMID 16460752, PMID 24549054, PMID 7772607, PMID 14702039, PMID 17974005